Drug metabolism in Homo sapiens (part 2 of 4)
Subsystem of blankName (saracardoso/Metabolic_Models), a genome-scale metabolic model of Homo sapiens. It holds 572 reactions and 55 genes.

reaction | equation | compartment | EC | gene rule | PMID
MAR12361: 3-alpha-5-beta-dihydroxy pravastatin exit into portal blood | 3'-alpha,5'beta-dihydroxy-pravastatin / 3'-alpha5'beta6'beta-trihydroxy pravastatin [cytosol] -> 3'-alpha,5'beta-dihydroxy-pravastatin / 3'-alpha5'beta6'beta-trihydroxy pravastatin [extracellular] | several | - | - | 11192473 Closed in the default model.
MAR12362: uptake of 3-alpha-5-beta-dihydroxy pravastatin by hepatocytes | HCO3- [cytosol] + 3'-alpha,5'beta-dihydroxy-pravastatin / 3'-alpha5'beta6'beta-trihydroxy pravastatin [extracellular] -> HCO3- [extracellular] + 3'-alpha,5'beta-dihydroxy-pravastatin / 3'-alpha5'beta6'beta-trihydroxy pravastatin [cytosol] | several | - | SLCO1B1 or SLCO2B1 | 17177112 Closed in the default model.
MAR12375: oxidation of pravastatin to 3-hydroxy pravastatin in hepatocytes | H+ + NADPH + O2 + pravastatin -> H2O + NADP+ + 3'-S-hydroxy-pravastatin | endoplasmic reticulum | 1.14.13.-, 1.14.13.30 | CYP3A4 or CYP4F2 or CYP4F3 | 9929499, 1680649, 9804052, 11192473 Closed in the default model.
MAR12894: 3HPVSitr | 3'-S-hydroxy-pravastatin [endoplasmic reticulum] -> 3'-S-hydroxy-pravastatin [cytosol] | several | - | - | - Closed in the default model.
MAR12376: efflux of 3-S-hydroxy-pravastatin into bile | ATP [cytosol] + H2O [cytosol] + 3'-S-hydroxy-pravastatin [cytosol] -> ADP [cytosol] + H+ [cytosol] + Pi [cytosol] + 3'-S-hydroxy-pravastatin [extracellular] | several | - | ABCC2 or ABCB11 or ABCG2 | 16714062, 17177112 Closed in the default model.
MAR12377: 3-hydroxy pravastatin exit into portal blood | 3'-S-hydroxy-pravastatin [cytosol] <-> 3'-S-hydroxy-pravastatin [extracellular] | several | - | - | 11192473
MAR12378: uptake of 3-hydroxy pravastatin by hepatocytes | HCO3- [cytosol] + 3'-S-hydroxy-pravastatin [extracellular] -> HCO3- [extracellular] + 3'-S-hydroxy-pravastatin [cytosol] | several | - | SLCO1B1 or SLCO2B1 | 17177112 Closed in the default model.
MAR12991: 3HPVSCOAhc | ATP + CoA + 3'-S-hydroxy-pravastatin -> AMP + PPi + 3'-S-hydroxy-pravastatin-CoA | cytosol | - | - | -
MAR12895: 3HPVSCOAitm | 3'-S-hydroxy-pravastatin-CoA [mitochondria] <-> 3'-S-hydroxy-pravastatin-CoA [cytosol] | several | - | - | -
MAR12896: 3HPVSCOAitx | 3'-S-hydroxy-pravastatin-CoA [cytosol] -> 3'-S-hydroxy-pravastatin-CoA [peroxisome] | several | - | - | - Closed in the default model.
MAR12372: beta oxidation of 3-S-hydroxy-pravastatin-CoA to tetranor-CoA in hepatocytes, peroxisomes | 2 CoA + 2 H2O + 2 NAD+ + O2 + 3'-S-hydroxy-pravastatin-CoA -> 2 acetyl-CoA + 2 H+ + 2 H2O2 + 2 NADH + 3'-S-hydroxy-pravastatin-tetranor-CoA | peroxisome | 1.3.3.6, 4.2.1.17, 1.1.1.35, 2.3.1.16 | ACAA1 or EHHADH or HSD17B4 or ACOX1 | 1680649 Closed in the default model.
MAR12898: 3HPVSTETCOAitx | 3'-S-hydroxy-pravastatin-tetranor-CoA [peroxisome] -> 3'-S-hydroxy-pravastatin-tetranor-CoA [cytosol] | several | - | - | - Closed in the default model.
MAR12569: oxidation of pravastatin to desacyl pravastatin in hepatocytes | 6 H+ + NADPH + 5 SAH + pravastatin -> 2 H2O + NADP+ + 5 SAM + desacyl dehydro-pravastatin | endoplasmic reticulum | 1.14.13.- | CYP3A4 | 9929499, 1680649, 9804052, 11192474
MAR12946: DSPVSitr | desacyl dehydro-pravastatin [endoplasmic reticulum] <-> desacyl dehydro-pravastatin [cytosol] | several | - | - | -
MAR12570: efflux of desacyl dehydro-pravastatin into bile | ATP [cytosol] + H2O [cytosol] + desacyl dehydro-pravastatin [cytosol] -> ADP [cytosol] + H+ [cytosol] + Pi [cytosol] + desacyl dehydro-pravastatin [extracellular] | several | - | ABCC2 or ABCB11 or ABCG2 | 16714062, 17177112 Closed in the default model.
MAR12571: exit of desacyl dehydro-pravastatin into hepatic vein | desacyl dehydro-pravastatin [cytosol] <-> desacyl dehydro-pravastatin [extracellular] | several | - | - | 1680649, 11192473, 9804052, 16714062, 18563955
MAR12822: glucuronidation of pravastatin in hepatocytes | UDP-glucuronate + pravastatin -> H+ + UDP + pravastatin glucuronide | endoplasmic reticulum | - | - | 1680649, 11950779 Closed in the default model.
MAR12980: PVSGLUCitr | pravastatin glucuronide [endoplasmic reticulum] -> pravastatin glucuronide [cytosol] | several | - | - | - Closed in the default model.
MAR12823: efflux of pravastatin glucuronide into bile | ATP [cytosol] + H2O [cytosol] + pravastatin glucuronide [cytosol] -> ADP [cytosol] + H+ [cytosol] + Pi [cytosol] + pravastatin glucuronide [extracellular] | several | - | ABCC2 or ABCB11 or ABCG2 | 16714062, 17177112 Closed in the default model.
MAR12824: exit of pravastatin glucuronide into hepatic vein | pravastatin glucuronide [cytosol] -> pravastatin glucuronide [extracellular] | several | - | - | 1680649, 11192473, 9804052, 16714062, 18563955 Closed in the default model.
MAR12869: formation of triol metabolite of pravastatin in hepatocytes | 2 H+ + 2 NADPH + 2 O2 + pravastatin -> H2O2 + 2 NADP+ + triol metabolite of pravastatin | endoplasmic reticulum | 1.14.13.- | CYP3A4 | 9929499, 1680649, 9804052, 11192474 Closed in the default model.
MAR12406: oxidation of triol metabolite to 3-keto-5,6,-dihydroxy-pravastatin in hepatocytes | H+ + NADPH + O2 + triol metabolite of pravastatin -> 2 H2O + NADP+ + 3-keto-5,6,-dihydroxy-pravastatin | endoplasmic reticulum | 1.14.13.- | CYP3A4 | 9929499, 1680649, 9804052, 11192474 Closed in the default model.
MAR12908: 56DHPVSitr | 3-keto-5,6,-dihydroxy-pravastatin [endoplasmic reticulum] -> 3-keto-5,6,-dihydroxy-pravastatin [cytosol] | several | - | - | - Closed in the default model.
MAR12407: efflux of 3-keto-5,6,-dihydroxy-pravastatin into bile | ATP [cytosol] + H2O [cytosol] + 3-keto-5,6,-dihydroxy-pravastatin [cytosol] -> ADP [cytosol] + H+ [cytosol] + Pi [cytosol] + 3-keto-5,6,-dihydroxy-pravastatin [extracellular] | several | - | ABCC2 or ABCB11 or ABCG2 | 16714062, 17177112 Closed in the default model.
MAR12408: exit of 3-keto-5,6,-dihydroxy-pravastatin into hepatic vein | 3-keto-5,6,-dihydroxy-pravastatin [cytosol] -> 3-keto-5,6,-dihydroxy-pravastatin [extracellular] | several | - | - | 1680649, 11192473, 9804052, 16714062, 18563955 Closed in the default model.
MAR13019: TRIPVSitr | triol metabolite of pravastatin [endoplasmic reticulum] -> triol metabolite of pravastatin [cytosol] | several | - | - | - Closed in the default model.
MAR12870: efflux of triol metabolite of pravastatin into bile | ATP [cytosol] + H2O [cytosol] + triol metabolite of pravastatin [cytosol] -> ADP [cytosol] + H+ [cytosol] + Pi [cytosol] + triol metabolite of pravastatin [extracellular] | several | - | ABCC2 or ABCB11 or ABCG2 | 16714062, 17177112 Closed in the default model.
MAR12871: exit of triol metabolite of pravastatin into hepatic vein | triol metabolite of pravastatin [cytosol] -> triol metabolite of pravastatin [extracellular] | several | - | - | 1680649, 11192473, 9804052, 16714062, 18563955 Closed in the default model.
MAR12725: efflux of fluvastatin into bile for excretion into faeces | ATP [cytosol] + H2O [cytosol] + fluvastatin [cytosol] -> ADP [cytosol] + H+ [cytosol] + Pi [cytosol] + fluvastatin [extracellular] | several | - | - | - Closed in the default model.
MAR12726: efflux of fluvastatin from enterocytes into portal blood | fluvastatin [cytosol] <-> fluvastatin [extracellular] | several | - | - | 11368292
MAR12854: threo isomer formation of fluvastatin | fluvastatin -> threo-isomer of fluvastain | cytosol | - | - | 8104114 Closed in the default model.
MAR12855: exit of threo-isomer of fluvastain into hepatic vein for excretion in urine | threo-isomer of fluvastain [cytosol] -> threo-isomer of fluvastain [extracellular] | several | - | - | 8104114, 11368292 Closed in the default model.
MAR12948: FVSitx | fluvastatin [cytosol] -> fluvastatin [peroxisome] | several | - | - | - Closed in the default model.
MAR12562: formation of deoxy-fluvastatin-dinor | CoA + H2O + NAD+ + fluvastatin -> acetyl-CoA + H+ + H2O2 + NADH + deoxy-fluvastatin-dinor | peroxisome | 1.3.3.6, 4.2.1.17, 1.1.1.35, 2.3.1.16 | ACAA1 or EHHADH or HSD17B4 or ACOX1 | 9804052, 8104114 Closed in the default model.
MAR12994: FVSCOAhc | ATP + CoA + fluvastatin -> AMP + PPi + fluvastatin-CoA form | cytosol | - | - | - Closed in the default model.
MAR12949: FVSCOAitx | fluvastatin-CoA form [cytosol] -> fluvastatin-CoA form [peroxisome] | several | - | - | - Closed in the default model.
MAR12808: beta oxidation (4 cycles) & CYP oxidation of fluvastatin-CoA to des-isoproylpropionic-acid-fluvastatin-CoA in hepatocytes | 4 CoA + 2 H2O + 4 NAD+ + NADPH + 2 O2 + fluvastatin-CoA form -> 4 acetyl-CoA + 3 H+ + 2 H2O2 + 4 NADH + NADP+ + des-isoproylpropionic-acid-fluvastatin-CoA | peroxisome | 1.3.3.6, 4.2.1.17, 1.1.1.35, 2.3.1.16, 1.14.13.- | ACAA1 or EHHADH or HSD17B4 or CYP2C9 or ACOX1 | 9804052, 8104114 Closed in the default model.
MAR12973: PROFVSCOAitx | des-isoproylpropionic-acid-fluvastatin-CoA [peroxisome] -> des-isoproylpropionic-acid-fluvastatin-CoA [cytosol] | several | - | - | - Closed in the default model.
MAR12809: thioesterase/ hydrolase for release of des-isoproylpropionic-acid-fluvastatin in hepatocytes | H2O + 2 SAM + des-isoproylpropionic-acid-fluvastatin-CoA -> CoA + 2 H+ + 2 SAH + des-isoproylpropionic-acid-fluvastatin | cytosol | - | - | 9804052, 8104114 Closed in the default model.
MAR12810: exit of des-isoproylpropionic-acid-fluvastatin into hepatic vein | des-isoproylpropionic-acid-fluvastatin [cytosol] -> des-isoproylpropionic-acid-fluvastatin [extracellular] | several | - | - | 8104114, 11368292 Closed in the default model.
MAR13023: FVSitr | fluvastatin [cytosol] -> fluvastatin [endoplasmic reticulum] | several | - | - | - Closed in the default model.
MAR12414: oxidation of fluvastatin to 5-hydroxy-fluvastatin in hepatocytes | H+ + NADPH + O2 + fluvastatin -> H2O + NADP+ + 5-hydroxy-fluvastatin | endoplasmic reticulum | 1.14.13.-, 1.14.14.1 | CYP2D6 or CYP2C9 or CYP2C8 or CYP3A4 | 10064574, 11368292, 8104114, 9804052 Closed in the default model.
MAR12412: glucuronidation of 5-hydroxy-fluvastatin | UDP-glucuronate + 5-hydroxy-fluvastatin -> H+ + UDP + 5-hydroxy-fluvastatin-glucuronide | endoplasmic reticulum | - | - | 8104114 Closed in the default model.
MAR12444: glucuronidation of 6-hydroxy-fluvastatin | UDP-glucuronate + 5-hydroxy-fluvastatin -> H+ + UDP + 6-hydroxy-fluvastatin-glucuronide | endoplasmic reticulum | - | - | 8104114 Closed in the default model.
MAR12910: 5OHFVSitr | 5-hydroxy-fluvastatin [endoplasmic reticulum] -> 5-hydroxy-fluvastatin [cytosol] | several | - | - | - Closed in the default model.
MAR12415: efflux of 5-hydroxy-fluvastatin into bile for excretion into faeces | ATP [cytosol] + H2O [cytosol] + 5-hydroxy-fluvastatin [cytosol] -> ADP [cytosol] + H+ [cytosol] + Pi [cytosol] + 5-hydroxy-fluvastatin [extracellular] | several | - | - | - Closed in the default model.
MAR12446: oxidation of fluvastatin to 6-hydroxy-fluvastatin in hepatocytes | H+ + NADPH + O2 + fluvastatin -> H2O + NADP+ + 6-hydroxy-fluvastatin | endoplasmic reticulum | 1.14.13.- | CYP2C9 | 10064574, 11368292, 8104114, 9804052 Closed in the default model.
MAR12564: oxidation of fluvastatin to N-desisopropyl-fluvastatin in hepatocytes | 4 H+ + NADPH + O2 + 3 SAH + fluvastatin -> H2O2 + NADP+ + 3 SAM + N-desisopropyl-fluvastatin | endoplasmic reticulum | 1.14.13.- | CYP2C9 | 10064574, 11368292, 8104114, 9804052 Closed in the default model.
MAR12720: glucuronidation of fluvastatin | UDP-glucuronate + fluvastatin -> H+ + UDP + fluvstatin-glucuronide | endoplasmic reticulum | - | - | 15801541, 11950779, 8104114 Closed in the default model.
MAR12857: spontaneous conversion of glucuronide to trans-lactone-fluvastatin in hepatocytes | fluvstatin-glucuronide -> glucuronate + trans-lactone-fluvastatin | endoplasmic reticulum | - | - | 15801541, 11950779, 8104114 Closed in the default model.
MAR12724: hydrolysis of lactone to fluvastatin in hepatocytes | H2O + trans-lactone-fluvastatin -> fluvastatin | endoplasmic reticulum | - | - | 15801541, 11950779, 8104114 Closed in the default model.
MAR12984: TLACFVSitr | trans-lactone-fluvastatin [endoplasmic reticulum] -> trans-lactone-fluvastatin [cytosol] | several | - | - | - Closed in the default model.
MAR12858: exit of trans-lactone-fluvastatin into hepatic vein for excretion in urine | trans-lactone-fluvastatin [cytosol] -> trans-lactone-fluvastatin [extracellular] | several | - | - | 8104114, 11368292 Closed in the default model.
MAR12509: uptake of atorvastatin by enterocytes by MCT1 | H+ [extracellular] + atorvastatin-acid [extracellular] <-> H+ [cytosol] + atorvastatin-acid [cytosol] | several | - | SLC16A1 | 10751037, 14695265, 9639576
MAR12514: efflux of atorvastatin acid by P-gp from the enterocytes into lumen | ATP [cytosol] + H2O [cytosol] + atorvastatin-acid [cytosol] -> ADP [cytosol] + H+ [cytosol] + Pi [cytosol] + atorvastatin-acid [extracellular] | several | 3.6.3.44 | ABCB1 | 10751037, 15616150 Closed in the default model.
MAR12513: passive diffusion of atorvastatin into enterocytes | atorvastatin-acid [extracellular] -> atorvastatin-acid [cytosol] | several | - | - | 21710988, 14531725 Closed in the default model.
MAR12520: lactonization of atorvastatin in hepatocytes | ATP + atorvastatin-acid -> AMP + PPi + atorvastatin-lactone | cytosol | - | - | 11038166, 14531725, 11950779 Closed in the default model.
MAR12511: conversion of lactone to acid form of atorvastatin in hepatocytes | H2O + atorvastatin-lactone -> H+ + atorvastatin-acid | cytosol | 3.1.1.2 | PON3 | 11038166, 14531725, 11950779 Closed in the default model.
MAR13009: ATVACIDitr | atorvastatin-acid [cytosol] -> atorvastatin-acid [endoplasmic reticulum] | several | - | - | - Closed in the default model.
MAR12342: oxidation of atorvastatin acid to 2-hydroxy-atorvastatin-acid in hepatocytes | H+ + NADPH + O2 + atorvastatin-acid -> H2O + NADP+ + 2-hydroxy-atorvastatin-acid / ortho-hydroxy-atorvastatin acid | endoplasmic reticulum | 1.14.13.-, 1.14.14.1 | CYP3A5 or CYP2C8 or CYP3A4 | 14531725, 9804052, 12036392, 15998357, 16388406, 18720283 Closed in the default model.
MAR12340: glucuronidation of 2-hydroxy-atorvastatin-acid in hepatocytes | UDP-glucuronate + 2-hydroxy-atorvastatin-acid / ortho-hydroxy-atorvastatin acid -> UDP + 2-hydroxy-atorvastatin-acyl-glucuronide | endoplasmic reticulum | 2.4.1.17 | UGT1A3 or UGT1A4 | 17470524, 16258024 Closed in the default model.
MAR12884: 2HATVACIDGLUCitr | 2-hydroxy-atorvastatin-acyl-glucuronide [endoplasmic reticulum] -> 2-hydroxy-atorvastatin-acyl-glucuronide [cytosol] | several | - | - | - Closed in the default model.
MAR12341: efflux of 2-hydroxy-atorvastatin-acyl-glucuronide into bile | ATP [cytosol] + H2O [cytosol] + 2-hydroxy-atorvastatin-acyl-glucuronide [cytosol] -> ADP [cytosol] + H+ [cytosol] + Pi [cytosol] + 2-hydroxy-atorvastatin-acyl-glucuronide [extracellular] | several | - | ABCC2 or ABCB1 | 17470524, 16258024 Closed in the default model.
MAR13026: 2HATVACIDitr | 2-hydroxy-atorvastatin-acid / ortho-hydroxy-atorvastatin acid [endoplasmic reticulum] -> 2-hydroxy-atorvastatin-acid / ortho-hydroxy-atorvastatin acid [cytosol] | several | - | - | - Closed in the default model.
MAR12339: conversion of 2-hydroxy-atorvastatin-acid to its lactone form in hepatocytes | ATP + 2-hydroxy-atorvastatin-acid / ortho-hydroxy-atorvastatin acid -> AMP + PPi + 2-hydroxy-atorvastatin-lactone / ortho-hydroxy-atorvastatin lactone | cytosol | - | - | 11038166, 14531725, 11950779 Closed in the default model.
MAR12343: conversion of 2-hydroxy-atorvastatin-lactone to its acid form in hepatocytes | H2O + 2-hydroxy-atorvastatin-lactone / ortho-hydroxy-atorvastatin lactone -> H+ + 2-hydroxy-atorvastatin-acid / ortho-hydroxy-atorvastatin acid | cytosol | 3.1.1.2 | PON3 | 11038166, 14531725, 11950779 Closed in the default model.
MAR12344: efflux of 2-hydroxy-atorvastatin-acid into bile | ATP [cytosol] + H2O [cytosol] + 2-hydroxy-atorvastatin-acid / ortho-hydroxy-atorvastatin acid [cytosol] -> ADP [cytosol] + H+ [cytosol] + Pi [cytosol] + 2-hydroxy-atorvastatin-acid / ortho-hydroxy-atorvastatin acid [extracellular] | several | - | ABCC2 or ABCB1 | 17470524, 16258024 Closed in the default model.
MAR12346: uptake of 2-hydroxy-atorvastatin-acid into hepatocytes | HCO3- [cytosol] + 2-hydroxy-atorvastatin-acid / ortho-hydroxy-atorvastatin acid [extracellular] -> HCO3- [extracellular] + 2-hydroxy-atorvastatin-acid / ortho-hydroxy-atorvastatin acid [cytosol] | several | - | SLCO1B1 or SLCO2B1 | - Closed in the default model.
MAR12345: efflux of 2-hydroxy-atorvastatin-acid into portal blood | 2-hydroxy-atorvastatin-acid / ortho-hydroxy-atorvastatin acid [cytosol] -> 2-hydroxy-atorvastatin-acid / ortho-hydroxy-atorvastatin acid [extracellular] | several | - | - | 14531725, 9804052, 12036392, 18720283 Closed in the default model.
MAR12350: efflux of 2-hydroxy-atorvastatin-lactone into bile | ATP [cytosol] + H2O [cytosol] + 2-hydroxy-atorvastatin-lactone / ortho-hydroxy-atorvastatin lactone [cytosol] -> ADP [cytosol] + H+ [cytosol] + Pi [cytosol] + 2-hydroxy-atorvastatin-lactone / ortho-hydroxy-atorvastatin lactone [extracellular] | several | - | ABCC2 or ABCB1 | 17470524, 16258024 Closed in the default model.
MAR12352: uptake of 2-hydroxy-atorvastatin-lactone into hepatocytes | HCO3- [cytosol] + 2-hydroxy-atorvastatin-lactone / ortho-hydroxy-atorvastatin lactone [extracellular] -> HCO3- [extracellular] + 2-hydroxy-atorvastatin-lactone / ortho-hydroxy-atorvastatin lactone [cytosol] | several | - | SLCO1B1 or SLCO2B1 | - Closed in the default model.
MAR12351: efflux of 2-hydroxy-atorvastatin-lactone into portal blood | 2-hydroxy-atorvastatin-lactone / ortho-hydroxy-atorvastatin lactone [cytosol] -> 2-hydroxy-atorvastatin-lactone / ortho-hydroxy-atorvastatin lactone [extracellular] | several | - | - | 14531725, 9804052, 12036392, 18720283 Closed in the default model.
MAR12392: oxidation of atorvastatin acid to 4-hydroxy-atorvastatin-acid in hepatocytes | H+ + NADPH + O2 + atorvastatin-acid -> H2O + NADP+ + 4-hydroxy-atorvastatin-acid / para-hydroxy-atorvastatin acid | endoplasmic reticulum | 1.14.13.-, 1.14.14.1 | CYP3A5 or CYP2C8 or CYP3A4 | 14531725, 9804052, 12036392, 15998357, 16388406, 18720283 Closed in the default model.
MAR12904: 4HATVACIDitr | 4-hydroxy-atorvastatin-acid / para-hydroxy-atorvastatin acid [endoplasmic reticulum] -> 4-hydroxy-atorvastatin-acid / para-hydroxy-atorvastatin acid [cytosol] | several | - | - | - Closed in the default model.
MAR12394: efflux of 4-hydroxy-atorvastatin-acid into bile | ATP [cytosol] + H2O [cytosol] + 4-hydroxy-atorvastatin-acid / para-hydroxy-atorvastatin acid [cytosol] -> ADP [cytosol] + H+ [cytosol] + Pi [cytosol] + 4-hydroxy-atorvastatin-acid / para-hydroxy-atorvastatin acid [extracellular] | several | - | ABCC2 or ABCB1 | 17470524, 16258024 Closed in the default model.
MAR12396: uptake of 4-hydroxy-atorvastatin-acid into hepatocytes | HCO3- [cytosol] + 4-hydroxy-atorvastatin-acid / para-hydroxy-atorvastatin acid [extracellular] -> HCO3- [extracellular] + 4-hydroxy-atorvastatin-acid / para-hydroxy-atorvastatin acid [cytosol] | several | - | SLCO1B1 or SLCO2B1 | - Closed in the default model.
MAR12395: efflux of 4-hydroxy-atorvastatin-acid into portal blood | 4-hydroxy-atorvastatin-acid / para-hydroxy-atorvastatin acid [cytosol] -> 4-hydroxy-atorvastatin-acid / para-hydroxy-atorvastatin acid [extracellular] | several | - | - | 14531725, 9804052, 12036392, 18720283 Closed in the default model.
MAR12398: conversion of 4-hydroxy-atorvastatin-lactone to its acid form in hepatocytes | ATP + 4-hydroxy-atorvastatin-acid / para-hydroxy-atorvastatin acid -> AMP + PPi + 4-hydroxy-atorvastatin-lactone / para-hydroxy-atorvastatin lactone | cytosol | - | - | 11038166, 14531725, 11950779 Closed in the default model.
MAR12393: conversion of 4-hydroxy-atorvastatin-lactone to its acid form in hepatocytes | H2O + 4-hydroxy-atorvastatin-lactone / para-hydroxy-atorvastatin lactone -> H+ + 4-hydroxy-atorvastatin-acid / para-hydroxy-atorvastatin acid | cytosol | 3.1.1.2 | PON3 | 11038166, 14531725, 11950779 Closed in the default model.
MAR12399: efflux of 4-hydroxy-atorvastatin-lactone into bile | ATP [cytosol] + H2O [cytosol] + 4-hydroxy-atorvastatin-lactone / para-hydroxy-atorvastatin lactone [cytosol] -> ADP [cytosol] + H+ [cytosol] + Pi [cytosol] + 4-hydroxy-atorvastatin-lactone / para-hydroxy-atorvastatin lactone [extracellular] | several | - | ABCC2 or ABCB1 | 17470524, 16258024 Closed in the default model.
MAR12401: uptake of 4-hydroxy-atorvastatin-lactone into hepatocytes | HCO3- [cytosol] + 4-hydroxy-atorvastatin-lactone / para-hydroxy-atorvastatin lactone [extracellular] -> HCO3- [extracellular] + 4-hydroxy-atorvastatin-lactone / para-hydroxy-atorvastatin lactone [cytosol] | several | - | SLCO1B1 or SLCO2B1 | - Closed in the default model.
MAR12400: efflux of 4-hydroxy-atorvastatin-lactone into portal blood | 4-hydroxy-atorvastatin-lactone / para-hydroxy-atorvastatin lactone [cytosol] -> 4-hydroxy-atorvastatin-lactone / para-hydroxy-atorvastatin lactone [extracellular] | several | - | - | 14531725, 9804052, 12036392, 18720283 Closed in the default model.
MAR12515: glucuronidation of atorvastatin to atorvastatin acyl glucuronide (G2) in hepatocytes | UDP-glucuronate + atorvastatin-acid -> UDP + atorvastatin-acyl-glucuronide / G2 | endoplasmic reticulum | 2.4.1.17 | UGT2B7 or UGT1A1 or UGT1A8 or UGT1A3 or UGT1A4 | 17470524 Closed in the default model.
MAR12519: spontaneous conversion of glucuronide (G2) to lactone form of atorvastatin | atorvastatin-acyl-glucuronide / G2 -> glucuronate + atorvastatin-lactone | endoplasmic reticulum | - | - | 17470524 Closed in the default model.
MAR12349: oxidation of atorvastatin lactone to 2-hydroxy-atorvastatin-lactone in hepatocytes | H+ + NADPH + O2 + atorvastatin-lactone -> H2O + NADP+ + 2-hydroxy-atorvastatin-lactone / ortho-hydroxy-atorvastatin lactone | endoplasmic reticulum | 1.14.13.-, 1.14.14.1 | CYP3A5 or CYP3A4 | 14531725, 9804052, 12036392, 15998357, 16388406, 18720283 Closed in the default model.
MAR12347: glucuronidation of 2-hydroxy-atorvastatin-lactone in hepatocytes | UDP-glucuronate + 2-hydroxy-atorvastatin-lactone / ortho-hydroxy-atorvastatin lactone -> H+ + UDP + 2-hydroxy-atorvastatin-lactone-glucuronide | endoplasmic reticulum | 2.4.1.17 | UGT1A3 or UGT1A4 | 17470524, 16258024 Closed in the default model.
MAR12885: 2HATVLACGLUCitr | 2-hydroxy-atorvastatin-lactone-glucuronide [endoplasmic reticulum] -> 2-hydroxy-atorvastatin-lactone-glucuronide [cytosol] | several | - | - | - Closed in the default model.
MAR12348: efflux of 2-hydroxy-atorvastatin-lactone-glucuronide into bile | ATP [cytosol] + H2O [cytosol] + 2-hydroxy-atorvastatin-lactone-glucuronide [cytosol] -> ADP [cytosol] + H+ [cytosol] + Pi [cytosol] + 2-hydroxy-atorvastatin-lactone-glucuronide [extracellular] | several | - | ABCC2 or ABCB1 | 17470524, 16258024 Closed in the default model.
MAR12397: oxidation of atorvastatin lactone to 4-hydroxy-atorvastatin-lactone in hepatocytes | H+ + NADPH + O2 + atorvastatin-lactone -> H2O + NADP+ + 4-hydroxy-atorvastatin-lactone / para-hydroxy-atorvastatin lactone | endoplasmic reticulum | 1.14.13.-, 1.14.14.1 | CYP3A5 or CYP3A4 | 14531725, 9804052, 12036392, 15998357, 16388406, 18720283 Closed in the default model.
MAR12905: 4HATVLACitr | 4-hydroxy-atorvastatin-lactone / para-hydroxy-atorvastatin lactone [endoplasmic reticulum] -> 4-hydroxy-atorvastatin-lactone / para-hydroxy-atorvastatin lactone [cytosol] | several | - | - | - Closed in the default model.
MAR12517: glucuronidation of atorvastatin lactone to atorvastain lactone ether glucuronide (G3) in hepatocytes | UDP-glucuronate + atorvastatin-lactone -> H+ + UDP + atorvastatin-lactone-ether-glucuronide / G3 | endoplasmic reticulum | 2.4.1.17 | UGT2B7 or UGT1A1 or UGT1A8 or UGT1A3 or UGT1A4 | 17470524 Closed in the default model.
MAR12521: spontaneous conversion of atorvastain lactone ether glucuronide (G3) to atorvastatin-lactone in hepatocytes | H2O + atorvastatin-lactone-ether-glucuronide / G3 -> glucuronate + atorvastatin-lactone | endoplasmic reticulum | - | - | 17470524 Closed in the default model.
MAR12516: glucuronidation of atorvastatin to atorvastatin ether glucuronide (G1) in hepatocytes | 2 UDP-glucuronate + atorvastatin-acid -> 2 H+ + 2 UDP + atorvastatin-ether-glucuronide -G1 | endoplasmic reticulum | 2.4.1.17 | UGT1A9 or UGT1A3 or UGT1A4 | 17470524 Closed in the default model.
MAR12512: spontaneous conversion of atorvastatin ether glucuronide (G1) to atorvastatin-acid | 2 H2O + atorvastatin-ether-glucuronide -G1 -> 2 glucuronate + atorvastatin-acid | endoplasmic reticulum | - | - | 17470524 Closed in the default model.
MAR12523: efflux of atorvastatin lactone by P-gp from the enterocytes into lumen | ATP [cytosol] + H2O [cytosol] + atorvastatin-lactone [cytosol] -> ADP [cytosol] + H+ [cytosol] + Pi [cytosol] + atorvastatin-lactone [extracellular] | several | 3.6.3.44 | ABCB1 | 15616150 Closed in the default model.
MAR12518: uptake of atorvastatin-lactone into hepatocytes | HCO3- [cytosol] + atorvastatin-lactone [extracellular] -> HCO3- [extracellular] + atorvastatin-lactone [cytosol] | several | - | SLCO1B1 or SLCO2B1 | - Closed in the default model.
MAR13010: ATVLACitr | atorvastatin-lactone [cytosol] -> atorvastatin-lactone [endoplasmic reticulum] | several | - | - | - Closed in the default model.
MAR12522: passive diffusion of atorvastatin lactone into hepatocytes | atorvastatin-lactone [extracellular] -> atorvastatin-lactone [cytosol] | several | - | - | 21710988, 14531725 Closed in the default model.
MAR12834: exit of rosuvastatin into hepatic vein | rosuvastatin [cytosol] -> rosuvastatin [extracellular] | several | - | - | 11256847, 14693307 Closed in the default model.
MAR13018: RSVitr | rosuvastatin [cytosol] -> rosuvastatin [endoplasmic reticulum] | several | - | - | - Closed in the default model.
MAR12792: demethylation of rosuvastatin in hepatocytes | H+ + NADPH + O2 + 2 SAH + rosuvastatin -> H2O2 + NADP+ + 2 SAM + N-desmethyl-rosuvastatin | endoplasmic reticulum | 1.14.13.- | CYP2C9 or CYP2C19 | 14693307, 11256847, 22108655 Closed in the default model.
MAR12829: glucuronidation of rosuvastatin in hepatocytes | 2 UDP-glucuronate + rosuvastatin -> 2 UDP + rosuvastatin-glucuronide | endoplasmic reticulum | - | - | 14693307, 11256847, 22108655 Closed in the default model.
MAR12830: spontaneous conversion to rosuvastatin-5S-lactone in hepatocytes | rosuvastatin-glucuronide -> 2 glucuronate + rosuvastatin-5S-lactone | endoplasmic reticulum | - | - | 14693307, 11256847, 22108655, 11950779, 15801541 Closed in the default model.
MAR12833: beta-glucuronidase of rosuvastatin-glucuronide in hepatocytes | 2 H2O + rosuvastatin-glucuronide -> 2 glucuronate + 2 H+ + rosuvastatin | endoplasmic reticulum | - | - | 14693307, 11256847, 22108655, 11950779, 15801541 Closed in the default model.
MAR12872: efflux of thiomethyl-sulphoxide-acetaminophen-glucuronide into hepatic vein | ATP [cytosol] + H2O [cytosol] + thiomethyl-sulphoxide-acetaminophen-glucuronide [cytosol] -> ADP [cytosol] + H+ [cytosol] + Pi [cytosol] + thiomethyl-sulphoxide-acetaminophen-glucuronide [extracellular] | several | - | - | 1026559, 11215692 Closed in the default model.
MAR12900: 3ISPVSitr | 3-alpha-iso-pravastatin [endoplasmic reticulum] -> 3-alpha-iso-pravastatin [cytosol] | several | - | - | - Closed in the default model.
MAR12902: 3OHACMPitr | 3-hydroxy-acetaminophen [cytosol] -> 3-hydroxy-acetaminophen [endoplasmic reticulum] | several | - | - | - Closed in the default model.
MAR12911: 5OHFVSGLUitr | 5-hydroxy-fluvastatin-glucuronide [cytosol] -> 5-hydroxy-fluvastatin-glucuronide [endoplasmic reticulum] | several | - | - | - Closed in the default model.
MAR12914: 6CSMVitr | 6'-beta-carboxy-simvastatin-lactone form [cytosol] -> 6'-beta-carboxy-simvastatin-lactone form [endoplasmic reticulum] | several | - | - | - Closed in the default model.
MAR12917: 6HMSMVitr | 6'-beta-hydroxy-methyl-simvastatin-lactone form [cytosol] -> 6'-beta-hydroxy-methyl-simvastatin-lactone form [endoplasmic reticulum] | several | - | - | - Closed in the default model.
MAR12921: 6OHFVSitr | 6-hydroxy-fluvastatin [cytosol] -> 6-hydroxy-fluvastatin [endoplasmic reticulum] | several | - | - | - Closed in the default model.
MAR12922: 6OHFVSGLUitr | 6-hydroxy-fluvastatin-glucuronide [cytosol] -> 6-hydroxy-fluvastatin-glucuronide [endoplasmic reticulum] | several | - | - | - Closed in the default model.
MAR12929: AM1ACCSitr | AM1Ac (cyclosporine) [cytosol] -> AM1Ac (cyclosporine) [endoplasmic reticulum] | several | - | - | - Closed in the default model.
MAR12933: AM1CGLCitr | AM1c-glucuronide (cyclosporine) [cytosol] -> AM1c-glucuronide (cyclosporine) [endoplasmic reticulum] | several | - | - | - Closed in the default model.
MAR12937: CARIBUPGLU_Sitr | S-carboxy ibuprofen glucuronide [cytosol] -> S-carboxy ibuprofen glucuronide [endoplasmic reticulum] | several | - | - | - Closed in the default model.
MAR12942: CRVSM31itr | cerivastatin-M31 [cytosol] -> cerivastatin-M31 [endoplasmic reticulum] | several | - | - | - Closed in the default model.
MAR12944: DEOXFVSitx | deoxy-fluvastatin-dinor [cytosol] -> deoxy-fluvastatin-dinor [peroxisome] | several | - | - | - Closed in the default model.
MAR12945: DESFVSitr | N-desisopropyl-fluvastatin [cytosol] -> N-desisopropyl-fluvastatin [endoplasmic reticulum] | several | - | - | - Closed in the default model.
MAR12947: EPOXTACitr | 31-O-Desmethyl,19-Hydroxy,37, 39-Epoxy-tacrolimus [cytosol] -> 31-O-Desmethyl,19-Hydroxy,37, 39-Epoxy-tacrolimus [endoplasmic reticulum] | several | - | - | - Closed in the default model.
MAR12950: FVSTETitr | des-isopropyl-dihydro-fluvastatin-tetranor [cytosol] -> des-isopropyl-dihydro-fluvastatin-tetranor [endoplasmic reticulum] | several | - | - | - Closed in the default model.
MAR12721: glucuronidation of des-isopropyl-dihydro-fluvastatin-tetranor | UDP-glucuronate + des-isopropyl-dihydro-fluvastatin-tetranor -> H+ + UDP + des-isopropyl-dihydro-fluvastatin-tetranor-glucuronide | endoplasmic reticulum | - | - | 8104114 Closed in the default model.
MAR12951: FVSTETGLUitr | des-isopropyl-dihydro-fluvastatin-tetranor-glucuronide [cytosol] -> des-isopropyl-dihydro-fluvastatin-tetranor-glucuronide [endoplasmic reticulum] | several | - | - | - Closed in the default model.
MAR12952: GLC3MEACPitr | glucuronide-conjugate of 3-methoxy-acetaminophen [cytosol] -> glucuronide-conjugate of 3-methoxy-acetaminophen [endoplasmic reticulum] | several | - | - | - Closed in the default model.
MAR12954: GTACMPitr | glucuronide-thiomethyl-acetaminophen conjugate [cytosol] -> glucuronide-thiomethyl-acetaminophen conjugate [endoplasmic reticulum] | several | - | - | - Closed in the default model.
MAR12958: LSTN1GLUCitr | Losartan-N1-glucuronide [cytosol] -> Losartan-N1-glucuronide [endoplasmic reticulum] | several | - | - | - Closed in the default model.
MAR12960: LSTNM1itr | Losartan-M1 [cytosol] -> Losartan-M1 [endoplasmic reticulum] | several | - | - | - Closed in the default model.
MAR12961: LSTNM2itr | Losartan-M2 [cytosol] -> Losartan-M2 [endoplasmic reticulum] | several | - | - | - Closed in the default model.
MAR12962: LSTNM4itr | Losartan-M4 (glucuronide derivative) [cytosol] -> Losartan-M4 (glucuronide derivative) [endoplasmic reticulum] | several | - | - | - Closed in the default model.
MAR12963: LSTNM5itr | Losartan-M5 [cytosol] -> Losartan-M5 [endoplasmic reticulum] | several | - | - | - Closed in the default model.
MAR12970: NDERSVitr | N-desmethyl-rosuvastatin [cytosol] -> N-desmethyl-rosuvastatin [endoplasmic reticulum] | several | - | - | - Closed in the default model.
MAR12978: PTVSTM3itr | pitavastatin-M3 [cytosol] -> pitavastatin-M3 [endoplasmic reticulum] | several | - | - | - Closed in the default model.
MAR12981: RSVLACitr | rosuvastatin-5S-lactone [cytosol] -> rosuvastatin-5S-lactone [endoplasmic reticulum] | several | - | - | - Closed in the default model.
MAR12988: TMDM3itr | Torasemide-M3 [cytosol] -> Torasemide-M3 [endoplasmic reticulum] | several | - | - | - Closed in the default model.
MAR12989: TMDM5itr | Torasemide-M5 [cytosol] -> Torasemide-M5 [endoplasmic reticulum] | several | - | - | - Closed in the default model.
MAR12990: TSACMGLUCitr | thiomethyl-sulphoxide-acetaminophen-glucuronide [cytosol] -> thiomethyl-sulphoxide-acetaminophen-glucuronide [endoplasmic reticulum] | several | - | - | - Closed in the default model.
MAR13002: H2O2itr | H2O2 [endoplasmic reticulum] <-> H2O2 [cytosol] | several | - | - | -
MAR13003: UDPRIBc | H2O + NAD+ + UDP-glucuronate -> CO2 + NADH + udp-ribose | cytosol | - | - | - Closed in the default model.
MAR13005: PAPSitr | PAPS [endoplasmic reticulum] -> PAPS [cytosol] | several | - | - | - Closed in the default model.
MAR12468: sulphation of acetaminophen in hepatocytes | PAPS + acetaminophen/paracetamol -> H+ + PAP + sulphate-conjugate-acetaminophen | cytosol | 2.8.2.1 | SULT1A1 | 2088871, 11535246, 9194521, 11215692 Closed in the default model.
MAR12850: efflux of acetaminophen-sulphate into hepatic vein | ATP [cytosol] + H2O [cytosol] + sulphate-conjugate-acetaminophen [cytosol] -> ADP [cytosol] + H+ [cytosol] + Pi [cytosol] + sulphate-conjugate-acetaminophen [extracellular] | several | - | ABCC3 or ABCC4 | 17640958 Closed in the default model.